Pathway: Metabolic pathways - Colwellia sp. PAMC 21821 (part 4 of 8)
KEGG pathway colw01100
Organism: Colwellia sp. PAMC 21821 (Prokaryotes > Bacteria > other Gammaproteobacteria > Colwellia)
Genes are placed on KEGG's reference pathway by orthology. The organism may not use every step.

## Glutathione biosynthesis, glutamate => glutathione (module M00118, complete in this genome)
2. gamma-L-Glutamyl-L-cysteine <=> Glutathione. ATP + gamma-L-Glutamyl-L-cysteine + Glycine <=> ADP + Orthophosphate + Glutathione (R00497, EC 6.3.2.3). Catalysed by glutathione synthase: A3Q33_02220.

## Proline degradation, proline => glutamate (module M00970, complete in this genome)
1. L-Proline <=> (S)-1-Pyrroline-5-carboxylate. L-Proline + Quinone <=> (S)-1-Pyrroline-5-carboxylate + Hydroquinone (R01253, EC 1.5.5.2). Catalysed by RHH-type transcriptional regulator, proline utilization regulon repressor / proline dehydrogenase / delta 1-pyrroline-5-carboxylate dehydrogenase: putA (A3Q33_11455), putA (A3Q33_16870).
2. (S)-1-Pyrroline-5-carboxylate <=> L-Glutamate 5-semialdehyde. L-Glutamate 5-semialdehyde <=> (S)-1-Pyrroline-5-carboxylate + H2O (R03314). Non-enzymatic.
3. L-Glutamate 5-semialdehyde <=> L-Glutamate. L-Glutamate 5-semialdehyde + NADP+ + H2O <=> L-Glutamate + NADPH + H+ (R13148, EC 1.2.1.88). Catalysed by RHH-type transcriptional regulator, proline utilization regulon repressor / proline dehydrogenase / delta 1-pyrroline-5-carboxylate dehydrogenase: putA.

## GDP-L-Fuc biosynthesis, GDP-Man => GDP-L-Fuc (module M01016, complete in this genome)
1. GDP-mannose <=> GDP-4-dehydro-6-deoxy-D-mannose. GDP-mannose <=> GDP-4-dehydro-6-deoxy-D-mannose + H2O (R00888, EC 4.2.1.47). Catalysed by GDPmannose 4,6-dehydratase: A3Q33_04275.
2. GDP-4-dehydro-6-deoxy-D-mannose <=> GDP-L-fucose. GDP-L-fucose + NADP+ <=> GDP-4-dehydro-6-deoxy-D-mannose + NADPH + H+ (R05692, EC 1.1.1.271). Catalysed by GDP-L-fucose synthase: A3Q33_04270.

## Reductive pentose phosphate cycle (Calvin cycle) (module M00165, partly present)
1. CO2 + D-Ribulose 1,5-bisphosphate <=> 3-Phospho-D-glycerate. Reaction R00024. No gene is listed for this step.
2. 3-Phospho-D-glycerate <=> 3-Phospho-D-glyceroyl phosphate. Reaction R01512 (A3Q33_04680), as in step 4 of module M00003.
3. 3-Phospho-D-glyceroyl phosphate <=> D-Glyceraldehyde 3-phosphate. Reaction R01061 (A3Q33_16785, A3Q33_16795), as in step 5 of module M00003.
4. D-Glyceraldehyde 3-phosphate <=> Glycerone phosphate. Reaction R01015 (A3Q33_00585), as in step 6 of module M00003.
5. D-Glyceraldehyde 3-phosphate + Glycerone phosphate <=> D-Fructose 1,6-bisphosphate. Reaction R01068 (A3Q33_04685, A3Q33_15025, A3Q33_18130), as in step 7 of module M00003.
6. D-Fructose 1,6-bisphosphate <=> D-Fructose 6-phosphate. Reaction R00762 (A3Q33_11060, A3Q33_15030), as in step 8 of module M00003.
7. D-Fructose 6-phosphate + D-Glyceraldehyde 3-phosphate <=> D-Erythrose 4-phosphate + D-Xylulose 5-phosphate. Reaction R01067 (A3Q33_04670, A3Q33_17450), as in step 8 of module M00004.
8. D-Erythrose 4-phosphate + Glycerone phosphate <=> Sedoheptulose 1,7-bisphosphate. Sedoheptulose 1,7-bisphosphate <=> Glycerone phosphate + D-Erythrose 4-phosphate (R01829, EC 4.1.2.13). Catalysed by fructose-bisphosphate aldolase, class II: A3Q33_04685, A3Q33_15025, A3Q33_18130.
9. From the product of step 7: D-Erythrose 4-phosphate + D-Fructose 6-phosphate <=> Sedoheptulose 7-phosphate + D-Glyceraldehyde 3-phosphate. Reaction R08575 (A3Q33_03375, A3Q33_17455), as in step 7 of module M00004.
10. From the product of step 8: Sedoheptulose 1,7-bisphosphate <=> Sedoheptulose 7-phosphate. Reaction R01845. No gene is listed for this step.
11. Sedoheptulose 7-phosphate + D-Glyceraldehyde 3-phosphate <=> D-Ribose 5-phosphate + D-Xylulose 5-phosphate. Reaction R01641 (A3Q33_04670, A3Q33_17450), as in step 6 of module M00004.
12. D-Ribose 5-phosphate <=> D-Ribulose 5-phosphate. Reaction R01056 (A3Q33_04330), as in step 5 of module M00004.
13. From the product of step 11: D-Xylulose 5-phosphate <=> D-Ribulose 5-phosphate. Reaction R01529 (A3Q33_10025), as in step 4 of module M00004.
14. D-Ribulose 5-phosphate <=> D-Ribulose 1,5-bisphosphate. ATP + D-Ribulose 5-phosphate <=> ADP + D-Ribulose 1,5-bisphosphate (R01523, EC 2.7.1.19). Catalysed by phosphoribulokinase: A3Q33_09515.

## De novo purine biosynthesis, PRPP + glutamine => IMP (module M00048, partly present)
1. 5-Phospho-alpha-D-ribose 1-diphosphate + L-Glutamine <=> 5-Phosphoribosylamine. 5-Phosphoribosylamine + Diphosphate + L-Glutamate <=> L-Glutamine + 5-Phospho-alpha-D-ribose 1-diphosphate + H2O (R01072, EC 2.4.2.14). Catalysed by amidophosphoribosyltransferase: A3Q33_13085.
2. 5-Phosphoribosylamine <=> 5'-Phosphoribosylglycinamide. ATP + 5-Phosphoribosylamine + Glycine <=> ADP + Orthophosphate + 5'-Phosphoribosylglycinamide (R04144, EC 6.3.4.13). Catalysed by phosphoribosylamine---glycine ligase: A3Q33_10280.
3. 5'-Phosphoribosylglycinamide <=> 5'-Phosphoribosyl-N-formylglycinamide. 10-Formyltetrahydrofolate + 5'-Phosphoribosylglycinamide <=> Tetrahydrofolate + 5'-Phosphoribosyl-N-formylglycinamide (R04325, EC 2.1.2.2). Catalysed by phosphoribosylglycinamide formyltransferase 1: purN (A3Q33_20075).
4. 5'-Phosphoribosyl-N-formylglycinamide <=> 2-(Formamido)-N1-(5'-phosphoribosyl)acetamidine. ATP + 5'-Phosphoribosyl-N-formylglycinamide + L-Glutamine + H2O <=> ADP + Orthophosphate + 2-(Formamido)-N1-(5'-phosphoribosyl)acetamidine + L-Glutamate (R04463, EC 6.3.5.3). Catalysed by phosphoribosylformylglycinamidine synthase: A3Q33_02295.
5. 2-(Formamido)-N1-(5'-phosphoribosyl)acetamidine <=> Aminoimidazole ribotide. Reaction R04208. No gene is listed for this step.
6. Aminoimidazole ribotide <=> 5-Carboxyamino-1-(5-phospho-D-ribosyl)imidazole. ATP + Aminoimidazole ribotide + HCO3- <=> ADP + Orthophosphate + 5-Carboxyamino-1-(5-phospho-D-ribosyl)imidazole (R07404, EC 6.3.4.18). Catalysed by 5-(carboxyamino)imidazole ribonucleotide synthase: A3Q33_08410.
7. 5-Carboxyamino-1-(5-phospho-D-ribosyl)imidazole <=> 1-(5-Phospho-D-ribosyl)-5-amino-4-imidazolecarboxylate (R07405, EC 5.4.99.18). Catalysed by 5-(carboxyamino)imidazole ribonucleotide mutase: A3Q33_08415.
8. 1-(5-Phospho-D-ribosyl)-5-amino-4-imidazolecarboxylate <=> 1-(5'-Phosphoribosyl)-5-amino-4-(N-succinocarboxamide)-imidazole. ATP + 1-(5-Phospho-D-ribosyl)-5-amino-4-imidazolecarboxylate + L-Aspartate <=> ADP + Orthophosphate + 1-(5'-Phosphoribosyl)-5-amino-4-(N-succinocarboxamide)-imidazole (R04591, EC 6.3.2.6). Catalysed by phosphoribosylaminoimidazole-succinocarboxamide synthase: A3Q33_01385.
9. 1-(5'-Phosphoribosyl)-5-amino-4-(N-succinocarboxamide)-imidazole <=> 1-(5'-Phosphoribosyl)-5-amino-4-imidazolecarboxamide. 1-(5'-Phosphoribosyl)-5-amino-4-(N-succinocarboxamide)-imidazole <=> Fumarate + 1-(5'-Phosphoribosyl)-5-amino-4-imidazolecarboxamide (R04559, EC 4.3.2.2). Catalysed by adenylosuccinate lyase: A3Q33_16995.
10. 1-(5'-Phosphoribosyl)-5-amino-4-imidazolecarboxamide <=> 1-(5'-Phosphoribosyl)-5-formamido-4-imidazolecarboxamide. 10-Formyltetrahydrofolate + 1-(5'-Phosphoribosyl)-5-amino-4-imidazolecarboxamide <=> Tetrahydrofolate + 1-(5'-Phosphoribosyl)-5-formamido-4-imidazolecarboxamide (R04560, EC 2.1.2.3). Catalysed by phosphoribosylaminoimidazolecarboxamide formyltransferase / IMP cyclohydrolase: purH (A3Q33_10270).
11. 1-(5'-Phosphoribosyl)-5-formamido-4-imidazolecarboxamide <=> IMP. IMP + H2O <=> 1-(5'-Phosphoribosyl)-5-formamido-4-imidazolecarboxamide (R01127, EC 3.5.4.10). Catalysed by phosphoribosylaminoimidazolecarboxamide formyltransferase / IMP cyclohydrolase: purH.

## KDO2-lipid A biosynthesis, Raetz pathway, LpxL-LpxM type (module M00060, partly present)
1. UDP-N-acetyl-alpha-D-glucosamine <=> UDP-3-O-(3-hydroxytetradecanoyl)-N-acetylglucosamine. (3R)-3-Hydroxytetradecanoyl-[acyl-carrier protein] + UDP-N-acetyl-alpha-D-glucosamine <=> Acyl-carrier protein + UDP-3-O-(3-hydroxytetradecanoyl)-N-acetylglucosamine (R04567, EC 2.3.1.129). Catalysed by UDP-N-acetylglucosamine acyltransferase: A3Q33_16135.
2. UDP-3-O-(3-hydroxytetradecanoyl)-N-acetylglucosamine <=> UDP-3-O-(3-hydroxytetradecanoyl)-D-glucosamine. UDP-3-O-(3-hydroxytetradecanoyl)-N-acetylglucosamine + H2O <=> UDP-3-O-(3-hydroxytetradecanoyl)-D-glucosamine + Acetate (R04587, EC 3.5.1.108). Catalysed by UDP-3-O-[3-hydroxymyristoyl] N-acetylglucosamine deacetylase: lpxC (A3Q33_05905).
3. UDP-3-O-(3-hydroxytetradecanoyl)-D-glucosamine <=> UDP-2,3-bis(3-hydroxytetradecanoyl)glucosamine. UDP-3-O-(3-hydroxytetradecanoyl)-D-glucosamine + (3R)-3-Hydroxytetradecanoyl-[acyl-carrier protein] <=> UDP-2,3-bis(3-hydroxytetradecanoyl)glucosamine + Acyl-carrier protein (R04550, EC 2.3.1.191). Catalysed by UDP-3-O-[3-hydroxymyristoyl] glucosamine N-acyltransferase: A3Q33_16125.
4. UDP-2,3-bis(3-hydroxytetradecanoyl)glucosamine <=> Lipid X. UDP-2,3-bis(3-hydroxytetradecanoyl)glucosamine + H2O <=> UMP + Lipid X (R04549, EC 3.6.1.54). Catalysed by UDP-2,3-diacylglucosamine hydrolase: A3Q33_13115.
5. UDP-2,3-bis(3-hydroxytetradecanoyl)glucosamine + Lipid X <=> Lipid A disaccharide. UDP-2,3-bis(3-hydroxytetradecanoyl)glucosamine + Lipid X <=> UDP + Lipid A disaccharide (R04606, EC 2.4.1.182). Catalysed by lipid-A-disaccharide synthase: lpxB (A3Q33_16140).
6. Lipid A disaccharide <=> 2,3,2'3'-Tetrakis(3-hydroxytetradecanoyl)-D-glucosaminyl-1,6-beta-D-glucosamine 1,4'-bisphosphate. ATP + Lipid A disaccharide <=> ADP + 2,3,2'3'-Tetrakis(3-hydroxytetradecanoyl)-D-glucosaminyl-1,6-beta-D-glucosamine 1,4'-bisphosphate (R04657, EC 2.7.1.130). Catalysed by tetraacyldisaccharide 4'-kinase: A3Q33_14405.
7. 2,3,2'3'-Tetrakis(3-hydroxytetradecanoyl)-D-glucosaminyl-1,6-beta-D-glucosamine 1,4'-bisphosphate <=> 3-Deoxy-D-manno-octulosonyl-lipid IV(A). 2,3,2'3'-Tetrakis(3-hydroxytetradecanoyl)-D-glucosaminyl-1,6-beta-D-glucosamine 1,4'-bisphosphate + CMP-3-deoxy-D-manno-octulosonate <=> 3-Deoxy-D-manno-octulosonyl-lipid IV(A) + CMP (R04658, EC 2.4.99.12). Catalysed by 3-deoxy-D-manno-octulosonic-acid transferase: A3Q33_09320.
8. 3-Deoxy-D-manno-octulosonyl-lipid IV(A) <=> KDO2-lipid IVA. 3-Deoxy-D-manno-octulosonyl-lipid IV(A) + CMP-3-deoxy-D-manno-octulosonate <=> KDO2-lipid IVA + CMP (R05074, EC 2.4.99.13). Catalysed by 3-deoxy-D-manno-octulosonic-acid transferase: A3Q33_09320.
9. KDO2-lipid IVA <=> Lauroyl-KDO2-lipid IV(A). Dodecanoyl-[acyl-carrier protein] + KDO2-lipid IVA <=> Lauroyl-KDO2-lipid IV(A) + Acyl-carrier protein (R05146, EC 2.3.1.241). Catalysed by Kdo2-lipid IVA lauroyltransferase/acyltransferase: A3Q33_12720.
10. Lauroyl-KDO2-lipid IV(A) <=> KDO2-lipid A. Reaction R05075. No gene is listed for this step.

## Reductive citrate cycle (Arnon-Buchanan cycle) (module M00173, partly present)
1. Acetyl-CoA <=> Pyruvate. Reaction R01196 or R10866. No gene is listed for this step.
2. Pyruvate <=> Phosphoenolpyruvate. ATP + Pyruvate + H2O <=> AMP + Phosphoenolpyruvate + Orthophosphate (R00199, EC 2.7.9.2). Catalysed by pyruvate, water dikinase: A3Q33_16965.
3. Phosphoenolpyruvate <=> Oxaloacetate. Orthophosphate + Oxaloacetate <=> H2O + Phosphoenolpyruvate + CO2 (R00345, EC 4.1.1.31). Catalysed by phosphoenolpyruvate carboxylase: A3Q33_01995.
4. Oxaloacetate <=> (S)-Malate. Reaction R00342 (A3Q33_06015), as in step 10 of module M00009.
5. (S)-Malate <=> Fumarate. Reaction R01082 (A3Q33_13780, aspA), as in step 9 of module M00009.
6. Fumarate <=> Succinate. Reaction R02164 (sdhA, sdhB, A3Q33_16330, sdhD), as in step 8 of module M00009.
7. Succinate <=> Succinyl-CoA. Reaction R00405 (A3Q33_16365, sucC), as in step 7 of module M00009.
8. Succinyl-CoA <=> 2-Oxoglutarate. Reaction R01197. No gene is listed for this step.
9. 2-Oxoglutarate <=> Isocitrate. Reaction R00267 (A3Q33_17020, A3Q33_17025), as in step 3 of module M00009.
10. Isocitrate <=> cis-Aconitate. Reaction R01900 (acnA, A3Q33_05795), as in step 2 of module M00009.
11. cis-Aconitate <=> Citrate. Reaction R01325 (acnA, A3Q33_05795), as in step 2 of module M00009.
12. Citrate <=> (3S)-Citryl-CoA. Reaction R01322. No gene is listed for this step.
13. (3S)-Citryl-CoA <=> Oxaloacetate + Acetyl-CoA. Reaction R00354. No gene is listed for this step.

## Photorespiration (module M00532, partly present)
1. D-Ribulose 1,5-bisphosphate <=> 2-Phosphoglycolate + 3-Phospho-D-glycerate. Reaction R03140. No gene is listed for this step.
2. 2-Phosphoglycolate <=> Glycolate. 2-Phosphoglycolate + H2O <=> Glycolate + Orthophosphate (R01334, EC 3.1.3.18). Catalysed by phosphoglycolate phosphatase: A3Q33_13740.
3. Glycolate + Oxygen <=> Glyoxylate + Hydrogen peroxide. Reaction R00475. No gene is listed for this step.
4. Hydrogen peroxide => Oxygen. 2 Hydrogen peroxide <=> Oxygen + 2 H2O (R00009, EC 1.11.1.6). Catalysed by catalase: A3Q33_00955.
5. From the product of step 3: Glyoxylate + L-Glutamate <=> 2-Oxoglutarate + Glycine. Glycine + 2-Oxoglutarate <=> Glyoxylate + L-Glutamate (R00372, EC 2.6.1.44). Catalysed by alanine-glyoxylate transaminase / serine-glyoxylate transaminase / serine-pyruvate transaminase: A3Q33_16395.
Alternative to step 5: Glyoxylate <=> Glycine. L-Alanine + Glyoxylate <=> Pyruvate + Glycine (R00369, EC 2.6.1.44). Catalysed by alanine-glyoxylate transaminase / serine-glyoxylate transaminase / serine-pyruvate transaminase: A3Q33_16395.
6. Glycine <=> L-Serine. 5,10-Methylenetetrahydrofolate + Glycine + H2O <=> Tetrahydrofolate + L-Serine (R00945, EC 2.1.2.1). Catalysed by glycine hydroxymethyltransferase: glyA (A3Q33_05185).
7. L-Serine + Glyoxylate <=> Hydroxypyruvate + Glycine (R00588, EC 2.6.1.45). Catalysed by alanine-glyoxylate transaminase / serine-glyoxylate transaminase / serine-pyruvate transaminase: A3Q33_16395.
8. Hydroxypyruvate <=> D-Glycerate. D-Glycerate + NAD+ <=> Hydroxypyruvate + NADH + H+ (R01388, EC 1.1.1.29, 1.1.1.81). Catalysed by glycerate dehydrogenase: A3Q33_11855; glyoxylate/hydroxypyruvate reductase: A3Q33_13360. Alternatively: D-Glycerate + NADP+ <=> Hydroxypyruvate + NADPH + H+ (R01392, EC 1.1.1.79, 1.1.1.81). Catalysed by glyoxylate/hydroxypyruvate reductase: A3Q33_13360.
9. D-Glycerate <=> 3-Phospho-D-glycerate. ATP + D-Glycerate <=> ADP + 3-Phospho-D-glycerate (R01514, EC 2.7.1.31). Catalysed by D-glycerate 3-kinase: A3Q33_10105.
10. From the product of step 7: Glycine <=> Ammonia. Reaction R01221 (A3Q33_02160, A3Q33_05810, gcvT, A3Q33_02165), as in step 4 of module M00621.

## Leucine degradation, leucine => acetoacetate + acetyl-CoA (module M00036, partly present)
1. L-Leucine <=> 4-Methyl-2-oxopentanoate. L-Leucine + 2-Oxoglutarate <=> 4-Methyl-2-oxopentanoate + L-Glutamate (R01090, EC 2.6.1.42). Catalysed by branched-chain amino acid aminotransferase: A3Q33_07685.
2. 4-Methyl-2-oxopentanoate + Enzyme N6-(lipoyl)lysine => [Dihydrolipoyllysine-residue (2-methylpropanoyl)transferase] S-(3-methylbutanoyl)dihydrolipoyllysine. 4-Methyl-2-oxopentanoate + Thiamin diphosphate <=> 3-Methyl-1-hydroxybutyl-ThPP + CO2 (R07601, EC 1.2.4.4). Catalysed by 2-oxoisovalerate dehydrogenase E1 component subunit alpha: A3Q33_13550; 2-oxoisovalerate dehydrogenase E1 component subunit beta: A3Q33_13555; 2-oxoisovalerate dehydrogenase E1 component: A3Q33_11695. Then: 3-Methyl-1-hydroxybutyl-ThPP + Enzyme N6-(lipoyl)lysine <=> [Dihydrolipoyllysine-residue (2-methylpropanoyl)transferase] S-(3-methylbutanoyl)dihydrolipoyllysine + Thiamin diphosphate (R07602, EC 1.2.4.4). Catalysed by 2-oxoisovalerate dehydrogenase E1 component subunit alpha: A3Q33_13550; 2-oxoisovalerate dehydrogenase E1 component subunit beta: A3Q33_13555; 2-oxoisovalerate dehydrogenase E1 component: A3Q33_11695.
3. [Dihydrolipoyllysine-residue (2-methylpropanoyl)transferase] S-(3-methylbutanoyl)dihydrolipoyllysine <=> 3-Methylbutanoyl-CoA + Enzyme N6-(dihydrolipoyl)lysine. 3-Methylbutanoyl-CoA + Enzyme N6-(dihydrolipoyl)lysine <=> CoA + [Dihydrolipoyllysine-residue (2-methylpropanoyl)transferase] S-(3-methylbutanoyl)dihydrolipoyllysine (R04097, EC 2.3.1.168). Catalysed by 2-oxoisovalerate dehydrogenase E2 component (dihydrolipoyl transacylase): A3Q33_13560.
4. Enzyme N6-(dihydrolipoyl)lysine <=> Enzyme N6-(lipoyl)lysine. Reaction R07618 (A3Q33_05810), as in step 6 of module M00009.
5. From the product of step 3: 3-Methylbutanoyl-CoA <=> 3-Methylcrotonyl-CoA. 3-Methylbutanoyl-CoA + FAD <=> 3-Methylcrotonyl-CoA + FADH2 (R04095, EC 1.3.8.4, 1.3.8.7). Catalysed by acyl-CoA dehydrogenase: A3Q33_17240; isovaleryl-CoA dehydrogenase: A3Q33_15555.
6. 3-Methylcrotonyl-CoA <=> 3-Methylglutaconyl-CoA. ATP + 3-Methylcrotonyl-CoA + HCO3- <=> ADP + Orthophosphate + 3-Methylglutaconyl-CoA (R04138, EC 6.4.1.4). Catalysed by 3-methylcrotonyl-CoA carboxylase alpha subunit: A3Q33_15540; 3-methylcrotonyl-CoA carboxylase beta subunit: A3Q33_15550.
7. 3-Methylglutaconyl-CoA <=> (S)-3-Hydroxy-3-methylglutaryl-CoA. Reaction R02085. No gene is listed for this step.
8. (S)-3-Hydroxy-3-methylglutaryl-CoA <=> Acetoacetate. (S)-3-Hydroxy-3-methylglutaryl-CoA <=> Acetyl-CoA + Acetoacetate (R01360, EC 4.1.3.4). Catalysed by hydroxymethylglutaryl-CoA lyase: A3Q33_15535.

## Pimeloyl-ACP biosynthesis, BioC-BioH pathway, malonyl-ACP => pimeloyl-ACP (module M00572, partly present)
1. Malonyl-[acyl-carrier protein] <=> Malonyl-[acp] methyl ester. S-Adenosyl-L-methionine + Malonyl-[acyl-carrier protein] <=> S-Adenosyl-L-homocysteine + Malonyl-[acp] methyl ester (R09543, EC 2.1.1.197). Catalysed by malonyl-CoA O-methyltransferase: A3Q33_18435.
2. Malonyl-[acp] methyl ester <=> 3-Ketoglutaryl-[acp] methyl ester. Malonyl-[acp] methyl ester + Malonyl-[acyl-carrier protein] <=> 3-Ketoglutaryl-[acp] methyl ester + CO2 + Acyl-carrier protein (R10115, EC 2.3.1.179, 2.3.1.41). Catalysed by 3-oxoacyl-[acyl-carrier-protein] synthase I: A3Q33_13035; 3-oxoacyl-[acyl-carrier-protein] synthase II: A3Q33_19120.
3. 3-Ketoglutaryl-[acp] methyl ester <=> 3-Hydroxyglutaryl-[acp] methyl ester. 3-Ketoglutaryl-[acp] methyl ester + NADPH + H+ <=> 3-Hydroxyglutaryl-[acp] methyl ester + NADP+ (R10116, EC 1.1.1.100). Catalysed by 3-oxoacyl-[acyl-carrier protein] reductase: fabG, A3Q33_02665, A3Q33_18625, A3Q33_18710.
4. 3-Hydroxyglutaryl-[acp] methyl ester <=> Enoylglutaryl-[acp] methyl ester. 3-Hydroxyglutaryl-[acp] methyl ester <=> Enoylglutaryl-[acp] methyl ester + H2O (R10117, EC 4.2.1.59). Catalysed by 3-hydroxyacyl-[acyl-carrier-protein] dehydratase: A3Q33_16130.
5. Enoylglutaryl-[acp] methyl ester <=> Glutaryl-[acp] methyl ester. Reaction R10118. No gene is listed for this step.
6. Glutaryl-[acp] methyl ester <=> 3-Ketopimeloyl-[acp] methyl ester. Glutaryl-[acp] methyl ester + Malonyl-[acyl-carrier protein] <=> 3-Ketopimeloyl-[acp] methyl ester + CO2 + Acyl-carrier protein (R10119, EC 2.3.1.179, 2.3.1.41). Catalysed by 3-oxoacyl-[acyl-carrier-protein] synthase I: A3Q33_13035; 3-oxoacyl-[acyl-carrier-protein] synthase II: A3Q33_19120.
7. 3-Ketopimeloyl-[acp] methyl ester <=> 3-Hydroxypimeloyl-[acp] methyl ester. 3-Ketopimeloyl-[acp] methyl ester + NADPH + H+ <=> 3-Hydroxypimeloyl-[acp] methyl ester + NADP+ (R10120, EC 1.1.1.100). Catalysed by 3-oxoacyl-[acyl-carrier protein] reductase: fabG, A3Q33_02665, A3Q33_18625, A3Q33_18710.
8. 3-Hydroxypimeloyl-[acp] methyl ester <=> Enoylpimeloyl-[acp] methyl ester. 3-Hydroxypimeloyl-[acp] methyl ester <=> Enoylpimeloyl-[acp] methyl ester + H2O (R10121, EC 4.2.1.59). Catalysed by 3-hydroxyacyl-[acyl-carrier-protein] dehydratase: A3Q33_16130.
9. Enoylpimeloyl-[acp] methyl ester <=> Pimeloyl-[acyl-carrier protein] methyl ester. Reaction R10122. No gene is listed for this step.
10. Pimeloyl-[acyl-carrier protein] methyl ester <=> Pimeloyl-[acyl-carrier protein]. Pimeloyl-[acyl-carrier protein] methyl ester + H2O <=> Pimeloyl-[acyl-carrier protein] + Methanol (R09725, EC 3.1.1.85). Catalysed by pimeloyl-[acyl-carrier protein] methyl ester esterase: A3Q33_08975.

## Catechol meta-cleavage, catechol => acetyl-CoA / 4-methylcatechol => propanoyl-CoA (module M00569, partly present)
1. Catechol <=> 2-Hydroxymuconate semialdehyde. Reaction R00816. No gene is listed for this step.
2. 2-Hydroxymuconate semialdehyde <=> 2-Hydroxymuconate. 2-Hydroxymuconate semialdehyde + NAD+ + H2O <=> 2-Hydroxymuconate + NADH + H+ (R02762, EC 1.2.1.85). Catalysed by aminomuconate-semialdehyde/2-hydroxymuconate-6-semialdehyde dehydrogenase: A3Q33_02670.
3. 2-Hydroxymuconate <=> gamma-Oxalocrotonate. Reaction R03966. No gene is listed for this step.
4. gamma-Oxalocrotonate <=> 2-Hydroxy-2,4-pentadienoate. Reaction R02602. No gene is listed for this step.
5. 2-Hydroxy-2,4-pentadienoate <=> 4-Hydroxy-2-oxopentanoate. 2-Hydroxy-2,4-pentadienoate + H2O <=> 4-Hydroxy-2-oxopentanoate (R02601, EC 4.2.1.80). Catalysed by 2-keto-4-pentenoate hydratase: A3Q33_11215; 2-oxopent-4-enoate/cis-2-oxohex-4-enoate hydratase: A3Q33_18575.
6. 4-Hydroxy-2-oxopentanoate <=> Pyruvate + Acetaldehyde. Acetaldehyde + Pyruvate <=> 4-Hydroxy-2-oxopentanoate (R00750, EC 4.1.3.39). Catalysed by 4-hydroxy-2-oxovalerate/4-hydroxy-2-oxohexanoate aldolase: A3Q33_18585.
7. Acetaldehyde <=> Acetyl-CoA. Acetaldehyde + CoA + NAD+ <=> Acetyl-CoA + NADH + H+ (R00228, EC 1.2.1.10). Catalysed by acetaldehyde/propanal dehydrogenase: A3Q33_18580.
8. New starting compound: 4-Methylcatechol <=> 2-Hydroxy-5-methyl-cis,cis-muconic semialdehyde. Reaction R05295. No gene is listed for this step.
9. 2-Hydroxy-5-methyl-cis,cis-muconic semialdehyde <=> 2-Hydroxy-5-methyl-cis,cis-muconate. 2-Hydroxy-5-methyl-cis,cis-muconic semialdehyde + NAD+ + H2O <=> 2-Hydroxy-5-methyl-cis,cis-muconate + NADH + H+ (R05353, EC 1.2.1.85). Catalysed by aminomuconate-semialdehyde/2-hydroxymuconate-6-semialdehyde dehydrogenase: A3Q33_02670.
10. 2-Hydroxy-5-methyl-cis,cis-muconate <=> 2-Oxo-5-methyl-cis-muconate. Reaction R05389. No gene is listed for this step.
11. 2-Oxo-5-methyl-cis-muconate <=> 2-Hydroxy-cis-hex-2,4-dienoate. Reaction R05374. No gene is listed for this step.
12. 2-Hydroxy-cis-hex-2,4-dienoate <=> 4-Hydroxy-2-oxohexanoic acid. 2-Hydroxy-cis-hex-2,4-dienoate + H2O <=> 4-Hydroxy-2-oxohexanoic acid (R05864, EC 4.2.1.132). Catalysed by 2-oxopent-4-enoate/cis-2-oxohex-4-enoate hydratase: A3Q33_18575.
13. 4-Hydroxy-2-oxohexanoic acid <=> Pyruvate + Propanal. Propanal + Pyruvate <=> 4-Hydroxy-2-oxohexanoic acid (R05298, EC 4.1.3.43). Catalysed by 4-hydroxy-2-oxovalerate/4-hydroxy-2-oxohexanoate aldolase: A3Q33_18585.
14. Propanal <=> Propanoyl-CoA. Propanal + NAD+ + CoA <=> Propanoyl-CoA + NADH + H+ (R09097, EC 1.2.1.87). Catalysed by acetaldehyde/propanal dehydrogenase: A3Q33_18580.

## Thiamine biosynthesis, prokaryotes, AIR (+ DXP/glycine) => TMP/TPP (module M00895, partly present)
1. Sulfur-carrier protein <=> Adenylyl-[sulfur-carrier protein]. Sulfur-carrier protein + ATP <=> Adenylyl-[sulfur-carrier protein] + Diphosphate (R07459, EC 2.7.7.73). Catalysed by sulfur carrier protein ThiS adenylyltransferase: A3Q33_11740.
2. Adenylyl-[sulfur-carrier protein] <=> Thiocarboxy-[sulfur-carrier protein]. [Enzyme]-S-sulfanylcysteine + Adenylyl-[sulfur-carrier protein] + Reduced acceptor <=> AMP + Thiocarboxy-[sulfur-carrier protein] + [Enzyme]-cysteine + Acceptor (R07461, EC 2.8.1.4). Catalysed by tRNA uracil 4-sulfurtransferase: A3Q33_05130.
3. New starting compound: Glycine <=> Iminoglycine. Glycine + Oxygen <=> Iminoglycine + Hydrogen peroxide (R07463, EC 1.4.3.19). Catalysed by glycine oxidase: A3Q33_05305.
4. 1-Deoxy-D-xylulose 5-phosphate + Iminoglycine + Thiocarboxy-[sulfur-carrier protein] <=> 2-[(2R,5Z)-2-Carboxy-4-methylthiazol-5(2H)-ylidene]ethyl phosphate. 1-Deoxy-D-xylulose 5-phosphate + Iminoglycine + Thiocarboxy-[sulfur-carrier protein] <=> 2-[(2R,5Z)-2-Carboxy-4-methylthiazol-5(2H)-ylidene]ethyl phosphate + Sulfur-carrier protein + 2 H2O (R10247, EC 2.8.1.10). Catalysed by thiazole synthase: A3Q33_05315.
5. 2-[(2R,5Z)-2-Carboxy-4-methylthiazol-5(2H)-ylidene]ethyl phosphate <=> 2-(2-Carboxy-4-methylthiazol-5-yl)ethyl phosphate. Reaction R09977. No gene is listed for this step.
6. New starting compound: Aminoimidazole ribotide <=> 4-Amino-2-methyl-5-(phosphooxymethyl)pyrimidine. Aminoimidazole ribotide + S-Adenosyl-L-methionine <=> 4-Amino-2-methyl-5-(phosphooxymethyl)pyrimidine + 5'-Deoxyadenosine + L-Methionine + Formate + CO (R03472, EC 4.1.99.17). Catalysed by phosphomethylpyrimidine synthase: A3Q33_05300.
7. 4-Amino-2-methyl-5-(phosphooxymethyl)pyrimidine <=> 4-Amino-5-hydroxymethyl-2-methylpyrimidine diphosphate. ATP + 4-Amino-2-methyl-5-(phosphooxymethyl)pyrimidine <=> ADP + 4-Amino-5-hydroxymethyl-2-methylpyrimidine diphosphate (R04509, EC 2.7.4.7). Catalysed by hydroxymethylpyrimidine kinase / phosphomethylpyrimidine kinase / thiamine-phosphate diphosphorylase: A3Q33_05320.
8. 4-Amino-5-hydroxymethyl-2-methylpyrimidine diphosphate + 2-(2-Carboxy-4-methylthiazol-5-yl)ethyl phosphate <=> Thiamin monophosphate. 4-Amino-5-hydroxymethyl-2-methylpyrimidine diphosphate + 2-(2-Carboxy-4-methylthiazol-5-yl)ethyl phosphate <=> Thiamin monophosphate + Diphosphate + CO2 (R10712, EC 2.5.1.3). Catalysed by hydroxymethylpyrimidine kinase / phosphomethylpyrimidine kinase / thiamine-phosphate diphosphorylase: A3Q33_05320.
9. Thiamin monophosphate <=> Thiamin diphosphate. ATP + Thiamin monophosphate <=> ADP + Thiamin diphosphate (R00617, EC 2.7.4.16). Catalysed by thiamine-monophosphate kinase: A3Q33_04345.

## C5 isoprenoid biosynthesis, non-mevalonate pathway (module M00096, partly present)
1. D-Glyceraldehyde 3-phosphate + Pyruvate <=> 1-Deoxy-D-xylulose 5-phosphate. Pyruvate + D-Glyceraldehyde 3-phosphate <=> 1-Deoxy-D-xylulose 5-phosphate + CO2 (R05636, EC 2.2.1.7). Catalysed by 1-deoxy-D-xylulose-5-phosphate synthase: A3Q33_05155.
2. 1-Deoxy-D-xylulose 5-phosphate <=> 2-C-Methyl-D-erythritol 4-phosphate. 2-C-Methyl-D-erythritol 4-phosphate + NADP+ <=> 1-Deoxy-D-xylulose 5-phosphate + NADPH + H+ (R05688, EC 1.1.1.267). Catalysed by 1-deoxy-D-xylulose-5-phosphate reductoisomerase: A3Q33_16105.
3. 2-C-Methyl-D-erythritol 4-phosphate <=> 4-(Cytidine 5'-diphospho)-2-C-methyl-D-erythritol. 2-C-Methyl-D-erythritol 4-phosphate + CTP <=> 4-(Cytidine 5'-diphospho)-2-C-methyl-D-erythritol + Diphosphate (R05633, EC 2.7.7.60). Catalysed by 2-C-methyl-D-erythritol 4-phosphate cytidylyltransferase: A3Q33_03015.
4. 4-(Cytidine 5'-diphospho)-2-C-methyl-D-erythritol <=> 2-Phospho-4-(cytidine 5'-diphospho)-2-C-methyl-D-erythritol. 4-(Cytidine 5'-diphospho)-2-C-methyl-D-erythritol + ATP <=> 2-Phospho-4-(cytidine 5'-diphospho)-2-C-methyl-D-erythritol + ADP (R05634, EC 2.7.1.148). Catalysed by 4-diphosphocytidyl-2-C-methyl-D-erythritol kinase: A3Q33_02490.
5. 2-Phospho-4-(cytidine 5'-diphospho)-2-C-methyl-D-erythritol <=> 2-C-Methyl-D-erythritol 2,4-cyclodiphosphate. Reaction R05637. No gene is listed for this step.
6. 2-C-Methyl-D-erythritol 2,4-cyclodiphosphate <=> 1-Hydroxy-2-methyl-2-butenyl 4-diphosphate. 2-C-Methyl-D-erythritol 2,4-cyclodiphosphate + 2 Reduced ferredoxin <=> 1-Hydroxy-2-methyl-2-butenyl 4-diphosphate + H2O + 2 Oxidized ferredoxin (R08689, EC 1.17.7.1). Catalysed by (E)-4-hydroxy-3-methylbut-2-enyl-diphosphate synthase: A3Q33_11900. Alternatively: 1-Hydroxy-2-methyl-2-butenyl 4-diphosphate + H2O + Oxidized flavodoxin <=> 2-C-Methyl-D-erythritol 2,4-cyclodiphosphate + Reduced flavodoxin (R10859, EC 1.17.7.3). Catalysed by (E)-4-hydroxy-3-methylbut-2-enyl-diphosphate synthase: A3Q33_11900.
7. 1-Hydroxy-2-methyl-2-butenyl 4-diphosphate <=> Isopentenyl diphosphate. 1-Hydroxy-2-methyl-2-butenyl 4-diphosphate + 2 Reduced ferredoxin + 2 H+ <=> Isopentenyl diphosphate + 2 Oxidized ferredoxin + H2O (R05884, EC 1.17.7.4). Catalysed by 4-hydroxy-3-methylbut-2-en-1-yl diphosphate reductase: ispH (A3Q33_14585).
8. Isopentenyl diphosphate <=> Dimethylallyl diphosphate. Reaction R01123. No gene is listed for this step.

## PreQ1 biosynthesis, GTP => 7-Aminomethyl-7-deazaguanine (module M00988, partly present)
1. GTP <=> Formamidopyrimidine nucleoside triphosphate. Reaction R00428 (A3Q33_06575), as in step 1 of module M00126.
2. Formamidopyrimidine nucleoside triphosphate <=> 2,5-Diaminopyrimidine nucleoside triphosphate. Reaction R05046 (A3Q33_06575), as in step 2 of module M00126.
3. 2,5-Diaminopyrimidine nucleoside triphosphate <=> 2,5-Diamino-6-(5'-triphosphoryl-3',4'-trihydroxy-2'-oxopentyl)-amino-4-oxopyrimidine. Reaction R05048 (A3Q33_06575), as in step 3 of module M00126.
4. 2,5-Diamino-6-(5'-triphosphoryl-3',4'-trihydroxy-2'-oxopentyl)-amino-4-oxopyrimidine <=> 7,8-Dihydroneopterin 3'-triphosphate. Reaction R04639 (A3Q33_06575), as in step 4 of module M00126.
5. 7,8-Dihydroneopterin 3'-triphosphate <=> 6-Carboxy-5,6,7,8-tetrahydropterin. Reaction R09959. No gene is listed for this step.
6. 6-Carboxy-5,6,7,8-tetrahydropterin <=> 7-Carboxy-7-carbaguanine. 6-Carboxy-5,6,7,8-tetrahydropterin <=> 7-Carboxy-7-carbaguanine + Ammonia (R10002, EC 4.3.99.3). Catalysed by 7-carboxy-7-deazaguanine synthase: A3Q33_18915.
7. 7-Carboxy-7-carbaguanine <=> 7-Cyano-7-carbaguanine. 2 ATP + Ammonia + 7-Carboxy-7-carbaguanine <=> 2 AMP + 2 Diphosphate + 7-Cyano-7-carbaguanine (R09978, EC 6.3.4.20). Catalysed by 7-cyano-7-deazaguanine synthase: A3Q33_18920.
8. 7-Cyano-7-carbaguanine <=> 7-Aminomethyl-7-carbaguanine. 7-Aminomethyl-7-carbaguanine + 2 NADP+ <=> 7-Cyano-7-carbaguanine + 2 NADPH + 2 H+ (R07605, EC 1.7.1.13). Catalysed by 7-cyano-7-deazaguanine reductase: queF (A3Q33_15970).

## Tryptophan biosynthesis, chorismate => tryptophan (module M00023, partly present)
1. Chorismate <=> Anthranilate. Chorismate + Ammonia <=> Anthranilate + Pyruvate + H2O (R00985, EC 4.1.3.27). Catalysed by anthranilate synthase component II: A3Q33_15400. Alternatively: Chorismate + L-Glutamine <=> Anthranilate + Pyruvate + L-Glutamate (R00986, EC 4.1.3.27). Catalysed by anthranilate synthase component II: A3Q33_15400.
2. Anthranilate <=> N-(5-Phospho-D-ribosyl)anthranilate. N-(5-Phospho-D-ribosyl)anthranilate + Diphosphate <=> Anthranilate + 5-Phospho-alpha-D-ribose 1-diphosphate (R01073, EC 2.4.2.18). Catalysed by anthranilate phosphoribosyltransferase: A3Q33_15395.
3. N-(5-Phospho-D-ribosyl)anthranilate <=> 1-(2-Carboxyphenylamino)-1-deoxy-D-ribulose 5-phosphate (R03509, EC 5.3.1.24). Catalysed by indole-3-glycerol phosphate synthase / phosphoribosylanthranilate isomerase: A3Q33_15390.
4. 1-(2-Carboxyphenylamino)-1-deoxy-D-ribulose 5-phosphate <=> Indoleglycerol phosphate. 1-(2-Carboxyphenylamino)-1-deoxy-D-ribulose 5-phosphate <=> Indoleglycerol phosphate + CO2 + H2O (R03508, EC 4.1.1.48). Catalysed by indole-3-glycerol phosphate synthase / phosphoribosylanthranilate isomerase: A3Q33_15390.
5. Indoleglycerol phosphate <=> L-Tryptophan. L-Serine + Indoleglycerol phosphate <=> L-Tryptophan + D-Glyceraldehyde 3-phosphate + H2O (R02722, EC 4.2.1.20). Catalysed by tryptophan synthase alpha chain: A3Q33_15380; tryptophan synthase beta chain: A3Q33_15385.
